Cardiolipin Biosynthesis CL(8:0/18:2(9Z,11Z)/18:2(9Z,11Z)/i-24:0) (SMP0701787)

Organism: Rattus norvegicus
Category: Metabolite Pathway / Metabolic
Propagated by homology from SMP0241835

Description:
Cardiolipin (CL) is an important component of the inner mitochondrial membrane where it constitutes about 20% of the total lipid composition. It is essential for the optimal function of numerous enzymes that are involved in mitochondrial energy metabolism (Wikipedia). Cardiolipin biosynthesis occurs mainly in the mitochondria, but there also exists an alternative synthesis route for CDP-diacylglycerol that takes place in the endoplasmic reticulum. This second route may supplement this pathway. All membrane-localized enzymes are coloured dark green in the image. First, dihydroxyacetone phosphate (or glycerone phosphate) from glycolysis is used by the cytosolic enzyme glycerol-3-phosphate dehydrogenase [NAD(+)] to synthesize sn-glycerol 3-phosphate. Second, the mitochondrial outer membrane enzyme glycerol-3-phosphate acyltransferase esterifies an acyl-group to the sn-1 position of sn-glycerol 3-phosphate to form 1-acyl-sn-glycerol 3-phosphate (lysophosphatidic acid or LPA). Third, the enzyme 1-acyl-sn-glycerol-3-phosphate acyltransferase converts LPA into phosphatidic acid (PA or 1,2-diacyl-sn-glycerol 3-phosphate) by esterifying an acyl-group to the sn-2 position of the glycerol backbone. PA is then transferred to the inner mitochondrial membrane to continue cardiolipin synthesis. Fourth, magnesium-dependent phosphatidate cytidylyltransferase catalyzes the conversion of PA into CDP-diacylglycerol. Fifth, CDP-diacylglycerol--glycerol-3-phosphate 3-phosphatidyltransferase synthesizes phosphatidylglycerophosphate (PGP). Sixth, phosphatidylglycerophosphatase and protein-tyrosine phosphatase dephosphorylates PGP to form phosphatidylglycerol (PG). Last, cardiolipin synthase catalyzes the synthesis of cardiolipin by transferring a phosphatidyl group from a second CDP-diacylglycerol to PG. It requires a divalent metal cation cofactor.

References:
PMID 15057822, PMID 22673903, PMID 15489334, PMID 15632090